Acidaminococcus fermentans DSM 20731 (complicatedZ/CGP): Reactions with no subsystem (part 5 of 10)
Organism: Acidaminococcus fermentans DSM 20731
1006 reactions and 375 genes.

reaction | equation | compartment | EC | gene rule | PMID
biomass536 | 0.0078094 acyl carrier protein + 0.029088 Peptidoglycan polymer (n subunits) + 0.50006 L-alanine + 0.0078094 S-Adenosyl-L-methionine + 0.28827 L-arginine + 0.23468 L-asparagine + 0.23468 L-aspartate + 40.1701 ATP + 0.0078094 calcium(2+) + 0.0078094 Chloride + 0.0078094 CoA + 0.0078094 Co2+ + 0.029088 core oligosaccharide lipid A + 0.12988 CTP + 0.0078094 Cu2+ + 0.08898 L-cysteine + 0.011747 dATP + 0.011747 dCTP + 0.011747 dGTP + DNA replication + 0.02504 dTDP-L-rhamnose + 0.011747 dTTP + 0.0078094 FAD + 0.0078094 Fe2+ + 0.0078094 Fe3+ + 0.25601 L-glutamine + 0.25601 L-glutamate + 0.5958 Glycine + 0.2091 GTP + 34.7965 H2O + 0.092623 L-histidine + 0.28255 L-isoleucine + 0.0078094 potassium + 0.02504 KDO(2)-lipid IV(A) with laurate + 0.43866 L-leucine + 0.33355 L-lysine + 0.14934 L-methionine + 0.0078094 magnesium + 0.0078094 Mn2+ + 0.0078094 NAD+ + 0.0078094 NADP+ + 0.18056 L-phenylalanine + 0.21543 L-proline + Protein biosynthesis + 0.0078094 Pyridoxal 5-phosphate + 0.0078094 Riboflavin + RNA transcription + 0.2097 L-serine + 0.0078094 sulfate + 0.24665 L-threonine + 0.055157 L-tryptophan + 0.13425 L-tyrosine + 0.029088 Undecaprenyl diphosphate + 0.14027 UTP + 0.4116 L-valine + 0.0078094 Zinc => 0.029088 Peptidoglycan polymer (n-1 subunits) + 40 ADP + 0.0078094 apoprotein + Produced biomass + 40 H+ + 39.9922 phosphate + 0.6024 Diphosphate | cytosol | - | - | -
biomass525 | 0.0078094 acyl carrier protein + 0.092476 Peptidoglycan polymer (n subunits) + 0.50006 L-alanine + 0.0078094 S-Adenosyl-L-methionine + 0.28827 L-arginine + 0.23468 L-asparagine + 0.23468 L-aspartate + 40.1701 ATP + 0.0078094 calcium(2+) + 0.0078094 Chloride + 0.0078094 CoA + 0.0078094 Co2+ + 0.025039 core oligosaccharide lipid A + 0.12988 CTP + 0.0078094 Cu2+ + 0.08898 L-cysteine + 0.011747 dATP + 0.011747 dCTP + 0.011747 dGTP + DNA replication + 0.02504 dTDP-L-rhamnose + 0.011747 dTTP + 0.0078094 FAD + 0.0078094 Fe2+ + 0.0078094 Fe3+ + 0.25601 L-glutamine + 0.25601 L-glutamate + 0.5958 Glycine + 0.2091 GTP + 34.7965 H2O + 0.092623 L-histidine + 0.28255 L-isoleucine + 0.0078094 potassium + 0.02504 KDO(2)-lipid IV(A) with laurate + 0.43866 L-leucine + 0.33355 L-lysine + 0.14934 L-methionine + 0.0078094 magnesium + 0.0078094 Mn2+ + 0.0078094 NAD+ + 0.0078094 NADP+ + 0.18056 L-phenylalanine + 0.21543 L-proline + Protein biosynthesis + 0.0078094 Pyridoxal 5-phosphate + 0.0078094 Riboflavin + RNA transcription + 0.2097 L-serine + 0.0078094 sulfate + 0.24665 L-threonine + 0.055157 L-tryptophan + 0.13425 L-tyrosine + 0.092476 Undecaprenyl diphosphate + 0.14027 UTP + 0.4116 L-valine + 0.0078094 Zinc => 0.092476 Peptidoglycan polymer (n-1 subunits) + 40 ADP + 0.0078094 apoprotein + Produced biomass + 40 H+ + 39.9922 phosphate + 0.6024 Diphosphate | cytosol | - | - | -
biomass289 | 0.0030965 10-Formyltetrahydrofolate + 0.0030965 2-Demethylmenaquinone 8 + 0.0030965 5-Methyltetrahydrofolate + 0.0030965 acyl carrier protein + 0.025011 Peptidoglycan polymer (n subunits) + 0.0030965 Adenosylcobalamin + 0.42793 L-alanine + 0.0030965 S-Adenosyl-L-methionine + 0.2467 L-arginine + 0.20083 L-asparagine + 0.20083 L-aspartate + 40.1102 ATP + 0.0030965 calcium(2+) + 0.0030965 Chloride + 0.010648 cardiolipin (tetraoctadecanoyl, n-C18:0) + 0.010648 cardiolipin (14-methyl-hexadecanoyl, anteiso-C17) + 0.010648 cardiolipin (15-methyl-hexadecanoyl, iso-C17) + 0.0030965 CoA + 0.0030965 Co2+ + 0.025011 core oligosaccharide lipid A + 0.084104 CTP + 0.0030965 Cu2+ + 0.076146 L-cysteine + 0.01849 dATP + 0.013554 dCTP + 0.013554 dGTP + DNA replication + 0.02504 dTDP-L-rhamnose + 0.01849 dTTP + 0.0030965 FAD + 0.0030965 Fe2+ + 0.0030965 Fe3+ + 0.21909 L-glutamine + 0.21909 L-glutamate + 0.50987 Glycine + 0.0030965 Reduced glutathione + 0.13541 GTP + 35.5403 H2O + 0.079264 L-histidine + 0.2418 L-isoleucine + 0.0030965 potassium + 0.02504 KDO(2)-lipid IV(A) with laurate + 0.37539 L-leucine + 0.28544 L-lysine + 0.1278 L-methionine + 0.0030965 magnesium + 0.0030965 Mn2+ + 0.0030965 Menaquinone 8 + 0.0030965 NAD+ + 0.0030965 NADP+ + 0.010648 phosphatidylethanolamine (dioctadecanoyl, n-C18:0) + 0.010648 Phosphatidylethanolamine (14-methyl-hexadecanoyl, anteiso-C17) + 0.010648 Phosphatidylethanolamine (15-methyl-hexadecanoyl, iso-C17) + 0.010648 Phosphatidylglycerol (dioctadecanoyl, n-C18:0) + 0.010648 Phosphatidylglycerol (14-methyl-hexadecanoyl, anteiso-C17) + 0.010648 Phosphatidylglycerol (15-methyl-hexadecanoyl, iso-C17) + 0.15452 L-phenylalanine + 0.0030965 Protoheme + 0.18435 L-proline + Protein biosynthesis + 0.0030965 Putrescine + 0.0030965 Pyridoxal 5-phosphate + 0.0030965 Ubiquinone-8 + 0.0030965 Riboflavin + RNA transcription + 0.17946 L-serine + 0.0030965 Siroheme + 0.0030965 sulfate + 0.0030965 Spermidine + 0.0030965 5,6,7,8-Tetrahydrofolate + 0.0030965 Thiamine diphosphate + 0.21107 L-threonine + 0.047202 L-tryptophan + 0.12068 L-tyrosine + 0.025011 Undecaprenyl diphosphate + 0.090832 UTP + 0.35223 L-valine + 0.0030965 Zinc => 0.025011 Peptidoglycan polymer (n-1 subunits) + 40 ADP + 0.0030965 apoprotein + Produced biomass + 0.0030965 Cobinamide + 0.0030965 5,6-Dimethylbenzimidazole + 40 H+ + 39.9969 phosphate + 0.48461 Diphosphate | cytosol | - | - | -
biomass365 | 0.0030965 10-Formyltetrahydrofolate + 0.0030965 2-Demethylmenaquinone 8 + 0.0030965 5-Methyltetrahydrofolate + 0.0030965 acyl carrier protein + 0.025011 Peptidoglycan polymer (n subunits) + 0.0030965 Adenosylcobalamin + 0.42793 L-alanine + 0.0030965 S-Adenosyl-L-methionine + 0.2467 L-arginine + 0.20083 L-asparagine + 0.20083 L-aspartate + 40.1102 ATP + 0.0030965 calcium(2+) + 0.0030965 Chloride + 0.010648 cardiolipin (tetraoctadecanoyl, n-C18:0) + 0.010648 cardiolipin (14-methyl-hexadecanoyl, anteiso-C17) + 0.010648 cardiolipin (15-methyl-hexadecanoyl, iso-C17) + 0.0030965 CoA + 0.0030965 Co2+ + 0.025011 core oligosaccharide lipid A + 0.084104 CTP + 0.0030965 Cu2+ + 0.076146 L-cysteine + 0.015481 dATP + 0.01656 dCTP + 0.01656 dGTP + DNA replication + 0.02504 dTDP-L-rhamnose + 0.015481 dTTP + 0.0030965 FAD + 0.0030965 Fe2+ + 0.0030965 Fe3+ + 0.21909 L-glutamine + 0.21909 L-glutamate + 0.50987 Glycine + 0.0030965 Reduced glutathione + 0.13541 GTP + 35.5403 H2O + 0.079264 L-histidine + 0.2418 L-isoleucine + 0.0030965 potassium + 0.02504 KDO(2)-lipid IV(A) with laurate + 0.37539 L-leucine + 0.28544 L-lysine + 0.1278 L-methionine + 0.0030965 magnesium + 0.0030965 Mn2+ + 0.0030965 Menaquinone 8 + 0.0030965 NAD+ + 0.0030965 NADP+ + 0.010648 phosphatidylethanolamine (dioctadecanoyl, n-C18:0) + 0.010648 Phosphatidylethanolamine (14-methyl-hexadecanoyl, anteiso-C17) + 0.010648 Phosphatidylethanolamine (15-methyl-hexadecanoyl, iso-C17) + 0.010648 Phosphatidylglycerol (dioctadecanoyl, n-C18:0) + 0.010648 Phosphatidylglycerol (14-methyl-hexadecanoyl, anteiso-C17) + 0.010648 Phosphatidylglycerol (15-methyl-hexadecanoyl, iso-C17) + 0.15452 L-phenylalanine + 0.0030965 Protoheme + 0.18435 L-proline + Protein biosynthesis + 0.0030965 Putrescine + 0.0030965 Pyridoxal 5-phosphate + 0.0030965 Ubiquinone-8 + 0.0030965 Riboflavin + RNA transcription + 0.17946 L-serine + 0.0030965 Siroheme + 0.0030965 sulfate + 0.0030965 Spermidine + 0.0030965 5,6,7,8-Tetrahydrofolate + 0.0030965 Thiamine diphosphate + 0.21107 L-threonine + 0.047202 L-tryptophan + 0.12068 L-tyrosine + 0.025011 Undecaprenyl diphosphate + 0.090832 UTP + 0.35223 L-valine + 0.0030965 Zinc => 0.025011 Peptidoglycan polymer (n-1 subunits) + 40 ADP + 0.0030965 apoprotein + Produced biomass + 0.0030965 Cobinamide + 0.0030965 5,6-Dimethylbenzimidazole + 40 H+ + 39.9969 phosphate + 0.4846 Diphosphate | cytosol | - | - | -
biomass310 | 0.0030965 10-Formyltetrahydrofolate + 0.0030965 2-Demethylmenaquinone 8 + 0.0030965 5-Methyltetrahydrofolate + 0.0030965 acyl carrier protein + 0.025011 Peptidoglycan polymer (n subunits) + 0.0030965 Adenosylcobalamin + 0.42793 L-alanine + 0.0030965 S-Adenosyl-L-methionine + 0.2467 L-arginine + 0.20083 L-asparagine + 0.20083 L-aspartate + 40.1102 ATP + 0.0030965 calcium(2+) + 0.0030965 Chloride + 0.010648 cardiolipin (tetraoctadecanoyl, n-C18:0) + 0.010648 cardiolipin (14-methyl-hexadecanoyl, anteiso-C17) + 0.010648 cardiolipin (15-methyl-hexadecanoyl, iso-C17) + 0.0030965 CoA + 0.0030965 Co2+ + 0.025011 core oligosaccharide lipid A + 0.084104 CTP + 0.0030965 Cu2+ + 0.076146 L-cysteine + 0.017465 dATP + 0.014578 dCTP + 0.014578 dGTP + DNA replication + 0.02504 dTDP-L-rhamnose + 0.017465 dTTP + 0.0030965 FAD + 0.0030965 Fe2+ + 0.0030965 Fe3+ + 0.21909 L-glutamine + 0.21909 L-glutamate + 0.50987 Glycine + 0.0030965 Reduced glutathione + 0.13541 GTP + 35.5403 H2O + 0.079264 L-histidine + 0.2418 L-isoleucine + 0.0030965 potassium + 0.02504 KDO(2)-lipid IV(A) with laurate + 0.37539 L-leucine + 0.28544 L-lysine + 0.1278 L-methionine + 0.0030965 magnesium + 0.0030965 Mn2+ + 0.0030965 Menaquinone 8 + 0.0030965 NAD+ + 0.0030965 NADP+ + 0.010648 phosphatidylethanolamine (dioctadecanoyl, n-C18:0) + 0.010648 Phosphatidylethanolamine (14-methyl-hexadecanoyl, anteiso-C17) + 0.010648 Phosphatidylethanolamine (15-methyl-hexadecanoyl, iso-C17) + 0.010648 Phosphatidylglycerol (dioctadecanoyl, n-C18:0) + 0.010648 Phosphatidylglycerol (14-methyl-hexadecanoyl, anteiso-C17) + 0.010648 Phosphatidylglycerol (15-methyl-hexadecanoyl, iso-C17) + 0.15452 L-phenylalanine + 0.0030965 Protoheme + 0.18435 L-proline + Protein biosynthesis + 0.0030965 Putrescine + 0.0030965 Pyridoxal 5-phosphate + 0.0030965 Ubiquinone-8 + 0.0030965 Riboflavin + RNA transcription + 0.17946 L-serine + 0.0030965 Siroheme + 0.0030965 sulfate + 0.0030965 Spermidine + 0.0030965 5,6,7,8-Tetrahydrofolate + 0.0030965 Thiamine diphosphate + 0.21107 L-threonine + 0.047202 L-tryptophan + 0.12068 L-tyrosine + 0.025011 Undecaprenyl diphosphate + 0.090832 UTP + 0.35223 L-valine + 0.0030965 Zinc => 0.025011 Peptidoglycan polymer (n-1 subunits) + 40 ADP + 0.0030965 apoprotein + Produced biomass + 0.0030965 Cobinamide + 0.0030965 5,6-Dimethylbenzimidazole + 40 H+ + 39.9969 phosphate + 0.4846 Diphosphate | cytosol | - | - | -
biomass344 | 0.0030965 10-Formyltetrahydrofolate + 0.0030965 2-Demethylmenaquinone 8 + 0.0030965 5-Methyltetrahydrofolate + 0.0030965 acyl carrier protein + 0.025011 Peptidoglycan polymer (n subunits) + 0.0030965 Adenosylcobalamin + 0.42793 L-alanine + 0.0030965 S-Adenosyl-L-methionine + 0.2467 L-arginine + 0.20083 L-asparagine + 0.20083 L-aspartate + 40.1102 ATP + 0.0030965 calcium(2+) + 0.0030965 Chloride + 0.010648 cardiolipin (tetraoctadecanoyl, n-C18:0) + 0.010648 cardiolipin (14-methyl-hexadecanoyl, anteiso-C17) + 0.010648 cardiolipin (15-methyl-hexadecanoyl, iso-C17) + 0.0030965 CoA + 0.0030965 Co2+ + 0.025011 core oligosaccharide lipid A + 0.084104 CTP + 0.0030965 Cu2+ + 0.076146 L-cysteine + 0.016046 dATP + 0.015995 dCTP + 0.015995 dGTP + DNA replication + 0.02504 dTDP-L-rhamnose + 0.016046 dTTP + 0.0030965 FAD + 0.0030965 Fe2+ + 0.0030965 Fe3+ + 0.21909 L-glutamine + 0.21909 L-glutamate + 0.50987 Glycine + 0.0030965 Reduced glutathione + 0.13541 GTP + 35.5403 H2O + 0.079264 L-histidine + 0.2418 L-isoleucine + 0.0030965 potassium + 0.02504 KDO(2)-lipid IV(A) with laurate + 0.37539 L-leucine + 0.28544 L-lysine + 0.1278 L-methionine + 0.0030965 magnesium + 0.0030965 Mn2+ + 0.0030965 Menaquinone 8 + 0.0030965 NAD+ + 0.0030965 NADP+ + 0.010648 phosphatidylethanolamine (dioctadecanoyl, n-C18:0) + 0.010648 Phosphatidylethanolamine (14-methyl-hexadecanoyl, anteiso-C17) + 0.010648 Phosphatidylethanolamine (15-methyl-hexadecanoyl, iso-C17) + 0.010648 Phosphatidylglycerol (dioctadecanoyl, n-C18:0) + 0.010648 Phosphatidylglycerol (14-methyl-hexadecanoyl, anteiso-C17) + 0.010648 Phosphatidylglycerol (15-methyl-hexadecanoyl, iso-C17) + 0.15452 L-phenylalanine + 0.0030965 Protoheme + 0.18435 L-proline + Protein biosynthesis + 0.0030965 Putrescine + 0.0030965 Pyridoxal 5-phosphate + 0.0030965 Ubiquinone-8 + 0.0030965 Riboflavin + RNA transcription + 0.17946 L-serine + 0.0030965 Siroheme + 0.0030965 sulfate + 0.0030965 Spermidine + 0.0030965 5,6,7,8-Tetrahydrofolate + 0.0030965 Thiamine diphosphate + 0.21107 L-threonine + 0.047202 L-tryptophan + 0.12068 L-tyrosine + 0.025011 Undecaprenyl diphosphate + 0.090832 UTP + 0.35223 L-valine + 0.0030965 Zinc => 0.025011 Peptidoglycan polymer (n-1 subunits) + 40 ADP + 0.0030965 apoprotein + Produced biomass + 0.0030965 Cobinamide + 0.0030965 5,6-Dimethylbenzimidazole + 40 H+ + 39.9969 phosphate + 0.4846 Diphosphate | cytosol | - | - | -
biomass370 | 0.0030965 10-Formyltetrahydrofolate + 0.0030965 2-Demethylmenaquinone 8 + 0.0030965 5-Methyltetrahydrofolate + 0.0030965 acyl carrier protein + 0.025011 Peptidoglycan polymer (n subunits) + 0.0030965 Adenosylcobalamin + 0.42793 L-alanine + 0.0030965 S-Adenosyl-L-methionine + 0.2467 L-arginine + 0.20083 L-asparagine + 0.20083 L-aspartate + 40.1102 ATP + 0.0030965 calcium(2+) + 0.0030965 Chloride + 0.010648 cardiolipin (tetraoctadecanoyl, n-C18:0) + 0.010648 cardiolipin (14-methyl-hexadecanoyl, anteiso-C17) + 0.010648 cardiolipin (15-methyl-hexadecanoyl, iso-C17) + 0.0030965 CoA + 0.0030965 Co2+ + 0.025011 core oligosaccharide lipid A + 0.084104 CTP + 0.0030965 Cu2+ + 0.076146 L-cysteine + 0.015191 dATP + 0.016849 dCTP + 0.016849 dGTP + DNA replication + 0.02504 dTDP-L-rhamnose + 0.015191 dTTP + 0.0030965 FAD + 0.0030965 Fe2+ + 0.0030965 Fe3+ + 0.21909 L-glutamine + 0.21909 L-glutamate + 0.50987 Glycine + 0.0030965 Reduced glutathione + 0.13541 GTP + 35.5403 H2O + 0.079264 L-histidine + 0.2418 L-isoleucine + 0.0030965 potassium + 0.02504 KDO(2)-lipid IV(A) with laurate + 0.37539 L-leucine + 0.28544 L-lysine + 0.1278 L-methionine + 0.0030965 magnesium + 0.0030965 Mn2+ + 0.0030965 Menaquinone 8 + 0.0030965 NAD+ + 0.0030965 NADP+ + 0.010648 phosphatidylethanolamine (dioctadecanoyl, n-C18:0) + 0.010648 Phosphatidylethanolamine (14-methyl-hexadecanoyl, anteiso-C17) + 0.010648 Phosphatidylethanolamine (15-methyl-hexadecanoyl, iso-C17) + 0.010648 Phosphatidylglycerol (dioctadecanoyl, n-C18:0) + 0.010648 Phosphatidylglycerol (14-methyl-hexadecanoyl, anteiso-C17) + 0.010648 Phosphatidylglycerol (15-methyl-hexadecanoyl, iso-C17) + 0.15452 L-phenylalanine + 0.0030965 Protoheme + 0.18435 L-proline + Protein biosynthesis + 0.0030965 Putrescine + 0.0030965 Pyridoxal 5-phosphate + 0.0030965 Ubiquinone-8 + 0.0030965 Riboflavin + RNA transcription + 0.17946 L-serine + 0.0030965 Siroheme + 0.0030965 sulfate + 0.0030965 Spermidine + 0.0030965 5,6,7,8-Tetrahydrofolate + 0.0030965 Thiamine diphosphate + 0.21107 L-threonine + 0.047202 L-tryptophan + 0.12068 L-tyrosine + 0.025011 Undecaprenyl diphosphate + 0.090832 UTP + 0.35223 L-valine + 0.0030965 Zinc => 0.025011 Peptidoglycan polymer (n-1 subunits) + 40 ADP + 0.0030965 apoprotein + Produced biomass + 0.0030965 Cobinamide + 0.0030965 5,6-Dimethylbenzimidazole + 40 H+ + 39.9969 phosphate + 0.4846 Diphosphate | cytosol | - | - | -
biomass238 | 0.0030965 10-Formyltetrahydrofolate + 0.0030965 2-Demethylmenaquinone 8 + 0.0030965 5-Methyltetrahydrofolate + 0.0030965 acyl carrier protein + 0.0030965 Adenosylcobalamin + 0.42793 L-alanine + 0.0030965 S-Adenosyl-L-methionine + 0.2467 L-arginine + 0.20083 L-asparagine + 0.20083 L-aspartate + 40.1102 ATP + 0.0030965 calcium(2+) + 0.0030965 Chloride + 0.0030965 CoA + 0.0030965 Co2+ + 0.084104 CTP + 0.0030965 Cu2+ + 0.076146 L-cysteine + 0.023192 dATP + 0.0088563 dCTP + 0.0088563 dGTP + DNA replication + 0.010648 2,3-O-phytanyl-sn-glycero-1-phospho-myo-inositol + 0.023192 dTTP + 0.0030965 FAD + 0.0030965 Fe2+ + 0.0030965 Fe3+ + 0.21909 L-glutamine + 0.21909 L-glutamate + 0.50987 Glycine + 0.0030965 Reduced glutathione + 0.13541 GTP + 35.5403 H2O + 0.079264 L-histidine + 0.2418 L-isoleucine + 0.0030965 potassium + 0.37539 L-leucine + 0.28544 L-lysine + 0.1278 L-methionine + 0.0030965 magnesium + 0.0030965 Mn2+ + 0.0030965 Menaquinone 8 + 0.0030965 NAD+ + 0.0030965 NADP+ + 0.15452 L-phenylalanine + 0.0030965 Protoheme + 0.18435 L-proline + Protein biosynthesis + 0.0030965 Putrescine + 0.0030965 Pyridoxal 5-phosphate + 0.0030965 Ubiquinone-8 + 0.0030965 Riboflavin + RNA transcription + 0.17946 L-serine + 0.0030965 Siroheme + 0.0030965 sulfate + 0.0030965 Spermidine + 0.0030965 5,6,7,8-Tetrahydrofolate + 0.0030965 Thiamine diphosphate + 0.21107 L-threonine + 0.047202 L-tryptophan + 0.12068 L-tyrosine + 0.090832 UTP + 0.35223 L-valine + 0.0030965 Zinc => 40 ADP + 0.0030965 apoprotein + Produced biomass + 0.0030965 Cobinamide + 0.0030965 5,6-Dimethylbenzimidazole + 40 H+ + 39.9969 phosphate + 0.48462 Diphosphate | cytosol | - | - | -
biomass512 | 0.0030965 10-Formyltetrahydrofolate + 0.0030965 2-Demethylmenaquinone 8 + 0.0030965 5-Methyltetrahydrofolate + 0.0030965 acyl carrier protein + 0.025011 Peptidoglycan polymer (n subunits) + 0.0030965 Adenosylcobalamin + 0.42793 L-alanine + 0.0030965 S-Adenosyl-L-methionine + 0.2467 L-arginine + 0.20083 L-asparagine + 0.20083 L-aspartate + 40.1102 ATP + 0.0030965 calcium(2+) + 0.0030965 Chloride + 0.010648 cardiolipin (tetraoctadecanoyl, n-C18:0) + 0.010648 cardiolipin (14-methyl-hexadecanoyl, anteiso-C17) + 0.010648 cardiolipin (15-methyl-hexadecanoyl, iso-C17) + 0.0030965 CoA + 0.0030965 Co2+ + 0.025011 core oligosaccharide lipid A + 0.084104 CTP + 0.0030965 Cu2+ + 0.076146 L-cysteine + 0.0092786 dATP + 0.022756 dCTP + 0.022756 dGTP + DNA replication + 0.02504 dTDP-L-rhamnose + 0.0092786 dTTP + 0.0030965 FAD + 0.0030965 Fe2+ + 0.0030965 Fe3+ + 0.21909 L-glutamine + 0.21909 L-glutamate + 0.50987 Glycine + 0.0030965 Reduced glutathione + 0.13541 GTP + 35.5403 H2O + 0.079264 L-histidine + 0.2418 L-isoleucine + 0.0030965 potassium + 0.02504 KDO(2)-lipid IV(A) with laurate + 0.37539 L-leucine + 0.28544 L-lysine + 0.1278 L-methionine + 0.0030965 magnesium + 0.0030965 Mn2+ + 0.0030965 Menaquinone 8 + 0.0030965 NAD+ + 0.0030965 NADP+ + 0.010648 phosphatidylethanolamine (dioctadecanoyl, n-C18:0) + 0.010648 Phosphatidylethanolamine (14-methyl-hexadecanoyl, anteiso-C17) + 0.010648 Phosphatidylethanolamine (15-methyl-hexadecanoyl, iso-C17) + 0.010648 Phosphatidylglycerol (dioctadecanoyl, n-C18:0) + 0.010648 Phosphatidylglycerol (14-methyl-hexadecanoyl, anteiso-C17) + 0.010648 Phosphatidylglycerol (15-methyl-hexadecanoyl, iso-C17) + 0.15452 L-phenylalanine + 0.0030965 Protoheme + 0.18435 L-proline + Protein biosynthesis + 0.0030965 Putrescine + 0.0030965 Pyridoxal 5-phosphate + 0.0030965 Ubiquinone-8 + 0.0030965 Riboflavin + RNA transcription + 0.17946 L-serine + 0.0030965 Siroheme + 0.0030965 sulfate + 0.0030965 Spermidine + 0.0030965 5,6,7,8-Tetrahydrofolate + 0.0030965 Thiamine diphosphate + 0.21107 L-threonine + 0.047202 L-tryptophan + 0.12068 L-tyrosine + 0.025011 Undecaprenyl diphosphate + 0.090832 UTP + 0.35223 L-valine + 0.0030965 Zinc => 0.025011 Peptidoglycan polymer (n-1 subunits) + 40 ADP + 0.0030965 apoprotein + Produced biomass + 0.0030965 Cobinamide + 0.0030965 5,6-Dimethylbenzimidazole + 40 H+ + 39.9969 phosphate + 0.48459 Diphosphate | cytosol | - | - | -
biomass377 | 0.0030965 10-Formyltetrahydrofolate + 0.0030965 2-Demethylmenaquinone 8 + 0.0030965 5-Methyltetrahydrofolate + 0.0030965 acyl carrier protein + 0.025011 Peptidoglycan polymer (n subunits) + 0.0030965 Adenosylcobalamin + 0.42793 L-alanine + 0.0030965 S-Adenosyl-L-methionine + 0.2467 L-arginine + 0.20083 L-asparagine + 0.20083 L-aspartate + 40.1102 ATP + 0.0030965 calcium(2+) + 0.0030965 Chloride + 0.010648 cardiolipin (tetraoctadecanoyl, n-C18:0) + 0.010648 cardiolipin (14-methyl-hexadecanoyl, anteiso-C17) + 0.010648 cardiolipin (15-methyl-hexadecanoyl, iso-C17) + 0.0030965 CoA + 0.0030965 Co2+ + 0.025011 core oligosaccharide lipid A + 0.084104 CTP + 0.0030965 Cu2+ + 0.076146 L-cysteine + 0.014843 dATP + 0.017197 dCTP + 0.017197 dGTP + DNA replication + 0.02504 dTDP-L-rhamnose + 0.014843 dTTP + 0.0030965 FAD + 0.0030965 Fe2+ + 0.0030965 Fe3+ + 0.21909 L-glutamine + 0.21909 L-glutamate + 0.50987 Glycine + 0.0030965 Reduced glutathione + 0.13541 GTP + 35.5403 H2O + 0.079264 L-histidine + 0.2418 L-isoleucine + 0.0030965 potassium + 0.02504 KDO(2)-lipid IV(A) with laurate + 0.37539 L-leucine + 0.28544 L-lysine + 0.1278 L-methionine + 0.0030965 magnesium + 0.0030965 Mn2+ + 0.0030965 Menaquinone 8 + 0.0030965 NAD+ + 0.0030965 NADP+ + 0.010648 phosphatidylethanolamine (dioctadecanoyl, n-C18:0) + 0.010648 Phosphatidylethanolamine (14-methyl-hexadecanoyl, anteiso-C17) + 0.010648 Phosphatidylethanolamine (15-methyl-hexadecanoyl, iso-C17) + 0.010648 Phosphatidylglycerol (dioctadecanoyl, n-C18:0) + 0.010648 Phosphatidylglycerol (14-methyl-hexadecanoyl, anteiso-C17) + 0.010648 Phosphatidylglycerol (15-methyl-hexadecanoyl, iso-C17) + 0.15452 L-phenylalanine + 0.0030965 Protoheme + 0.18435 L-proline + Protein biosynthesis + 0.0030965 Putrescine + 0.0030965 Pyridoxal 5-phosphate + 0.0030965 Ubiquinone-8 + 0.0030965 Riboflavin + RNA transcription + 0.17946 L-serine + 0.0030965 Siroheme + 0.0030965 sulfate + 0.0030965 Spermidine + 0.0030965 5,6,7,8-Tetrahydrofolate + 0.0030965 Thiamine diphosphate + 0.21107 L-threonine + 0.047202 L-tryptophan + 0.12068 L-tyrosine + 0.025011 Undecaprenyl diphosphate + 0.090832 UTP + 0.35223 L-valine + 0.0030965 Zinc => 0.025011 Peptidoglycan polymer (n-1 subunits) + 40 ADP + 0.0030965 apoprotein + Produced biomass + 0.0030965 Cobinamide + 0.0030965 5,6-Dimethylbenzimidazole + 40 H+ + 39.9969 phosphate + 0.4846 Diphosphate | cytosol | - | - | -
biomass359 | 0.0030965 10-Formyltetrahydrofolate + 0.0030965 2-Demethylmenaquinone 8 + 0.0030965 5-Methyltetrahydrofolate + 0.0030965 acyl carrier protein + 0.025011 Peptidoglycan polymer (n subunits) + 0.0030965 Adenosylcobalamin + 0.42793 L-alanine + 0.0030965 S-Adenosyl-L-methionine + 0.2467 L-arginine + 0.20083 L-asparagine + 0.20083 L-aspartate + 40.1102 ATP + 0.0030965 calcium(2+) + 0.0030965 Chloride + 0.010648 cardiolipin (tetraoctadecanoyl, n-C18:0) + 0.010648 cardiolipin (14-methyl-hexadecanoyl, anteiso-C17) + 0.010648 cardiolipin (15-methyl-hexadecanoyl, iso-C17) + 0.0030965 CoA + 0.0030965 Co2+ + 0.025011 core oligosaccharide lipid A + 0.084104 CTP + 0.0030965 Cu2+ + 0.076146 L-cysteine + 0.015668 dATP + 0.016373 dCTP + 0.016373 dGTP + DNA replication + 0.02504 dTDP-L-rhamnose + 0.015668 dTTP + 0.0030965 FAD + 0.0030965 Fe2+ + 0.0030965 Fe3+ + 0.21909 L-glutamine + 0.21909 L-glutamate + 0.50987 Glycine + 0.0030965 Reduced glutathione + 0.13541 GTP + 35.5403 H2O + 0.079264 L-histidine + 0.2418 L-isoleucine + 0.0030965 potassium + 0.02504 KDO(2)-lipid IV(A) with laurate + 0.37539 L-leucine + 0.28544 L-lysine + 0.1278 L-methionine + 0.0030965 magnesium + 0.0030965 Mn2+ + 0.0030965 Menaquinone 8 + 0.0030965 NAD+ + 0.0030965 NADP+ + 0.010648 phosphatidylethanolamine (dioctadecanoyl, n-C18:0) + 0.010648 Phosphatidylethanolamine (14-methyl-hexadecanoyl, anteiso-C17) + 0.010648 Phosphatidylethanolamine (15-methyl-hexadecanoyl, iso-C17) + 0.010648 Phosphatidylglycerol (dioctadecanoyl, n-C18:0) + 0.010648 Phosphatidylglycerol (14-methyl-hexadecanoyl, anteiso-C17) + 0.010648 Phosphatidylglycerol (15-methyl-hexadecanoyl, iso-C17) + 0.15452 L-phenylalanine + 0.0030965 Protoheme + 0.18435 L-proline + Protein biosynthesis + 0.0030965 Putrescine + 0.0030965 Pyridoxal 5-phosphate + 0.0030965 Ubiquinone-8 + 0.0030965 Riboflavin + RNA transcription + 0.17946 L-serine + 0.0030965 Siroheme + 0.0030965 sulfate + 0.0030965 Spermidine + 0.0030965 5,6,7,8-Tetrahydrofolate + 0.0030965 Thiamine diphosphate + 0.21107 L-threonine + 0.047202 L-tryptophan + 0.12068 L-tyrosine + 0.025011 Undecaprenyl diphosphate + 0.090832 UTP + 0.35223 L-valine + 0.0030965 Zinc => 0.025011 Peptidoglycan polymer (n-1 subunits) + 40 ADP + 0.0030965 apoprotein + Produced biomass + 0.0030965 Cobinamide + 0.0030965 5,6-Dimethylbenzimidazole + 40 H+ + 39.9969 phosphate + 0.4846 Diphosphate | cytosol | - | - | -
biomass468 | 0.0030965 10-Formyltetrahydrofolate + 0.0030965 2-Demethylmenaquinone 8 + 0.0030965 5-Methyltetrahydrofolate + 0.0030965 acyl carrier protein + 0.025011 Peptidoglycan polymer (n subunits) + 0.0030965 Adenosylcobalamin + 0.42793 L-alanine + 0.0030965 S-Adenosyl-L-methionine + 0.2467 L-arginine + 0.20083 L-asparagine + 0.20083 L-aspartate + 40.1102 ATP + 0.0030965 calcium(2+) + 0.0030965 Chloride + 0.010648 cardiolipin (tetraoctadecanoyl, n-C18:0) + 0.010648 cardiolipin (14-methyl-hexadecanoyl, anteiso-C17) + 0.010648 cardiolipin (15-methyl-hexadecanoyl, iso-C17) + 0.0030965 CoA + 0.0030965 Co2+ + 0.025011 core oligosaccharide lipid A + 0.084104 CTP + 0.0030965 Cu2+ + 0.076146 L-cysteine + 0.011399 dATP + 0.020638 dCTP + 0.020638 dGTP + DNA replication + 0.02504 dTDP-L-rhamnose + 0.011399 dTTP + 0.0030965 FAD + 0.0030965 Fe2+ + 0.0030965 Fe3+ + 0.21909 L-glutamine + 0.21909 L-glutamate + 0.50987 Glycine + 0.0030965 Reduced glutathione + 0.13541 GTP + 35.5403 H2O + 0.079264 L-histidine + 0.2418 L-isoleucine + 0.0030965 potassium + 0.02504 KDO(2)-lipid IV(A) with laurate + 0.37539 L-leucine + 0.28544 L-lysine + 0.1278 L-methionine + 0.0030965 magnesium + 0.0030965 Mn2+ + 0.0030965 Menaquinone 8 + 0.0030965 NAD+ + 0.0030965 NADP+ + 0.010648 phosphatidylethanolamine (dioctadecanoyl, n-C18:0) + 0.010648 Phosphatidylethanolamine (14-methyl-hexadecanoyl, anteiso-C17) + 0.010648 Phosphatidylethanolamine (15-methyl-hexadecanoyl, iso-C17) + 0.010648 Phosphatidylglycerol (dioctadecanoyl, n-C18:0) + 0.010648 Phosphatidylglycerol (14-methyl-hexadecanoyl, anteiso-C17) + 0.010648 Phosphatidylglycerol (15-methyl-hexadecanoyl, iso-C17) + 0.15452 L-phenylalanine + 0.0030965 Protoheme + 0.18435 L-proline + Protein biosynthesis + 0.0030965 Putrescine + 0.0030965 Pyridoxal 5-phosphate + 0.0030965 Ubiquinone-8 + 0.0030965 Riboflavin + RNA transcription + 0.17946 L-serine + 0.0030965 Siroheme + 0.0030965 sulfate + 0.0030965 Spermidine + 0.0030965 5,6,7,8-Tetrahydrofolate + 0.0030965 Thiamine diphosphate + 0.21107 L-threonine + 0.047202 L-tryptophan + 0.12068 L-tyrosine + 0.025011 Undecaprenyl diphosphate + 0.090832 UTP + 0.35223 L-valine + 0.0030965 Zinc => 0.025011 Peptidoglycan polymer (n-1 subunits) + 40 ADP + 0.0030965 apoprotein + Produced biomass + 0.0030965 Cobinamide + 0.0030965 5,6-Dimethylbenzimidazole + 40 H+ + 39.9969 phosphate + 0.48459 Diphosphate | cytosol | - | - | -
biomass304 | 0.0030965 10-Formyltetrahydrofolate + 0.0030965 2-Demethylmenaquinone 8 + 0.0030965 5-Methyltetrahydrofolate + 0.0030965 acyl carrier protein + 0.025011 Peptidoglycan polymer (n subunits) + 0.0030965 Adenosylcobalamin + 0.42793 L-alanine + 0.0030965 S-Adenosyl-L-methionine + 0.2467 L-arginine + 0.20083 L-asparagine + 0.20083 L-aspartate + 40.1102 ATP + 0.0030965 calcium(2+) + 0.0030965 Chloride + 0.010648 cardiolipin (tetraoctadecanoyl, n-C18:0) + 0.010648 cardiolipin (14-methyl-hexadecanoyl, anteiso-C17) + 0.010648 cardiolipin (15-methyl-hexadecanoyl, iso-C17) + 0.0030965 CoA + 0.0030965 Co2+ + 0.025011 core oligosaccharide lipid A + 0.084104 CTP + 0.0030965 Cu2+ + 0.076146 L-cysteine + 0.017807 dATP + 0.014236 dCTP + 0.014236 dGTP + DNA replication + 0.02504 dTDP-L-rhamnose + 0.017807 dTTP + 0.0030965 FAD + 0.0030965 Fe2+ + 0.0030965 Fe3+ + 0.21909 L-glutamine + 0.21909 L-glutamate + 0.50987 Glycine + 0.0030965 Reduced glutathione + 0.13541 GTP + 35.5403 H2O + 0.079264 L-histidine + 0.2418 L-isoleucine + 0.0030965 potassium + 0.02504 KDO(2)-lipid IV(A) with laurate + 0.37539 L-leucine + 0.28544 L-lysine + 0.1278 L-methionine + 0.0030965 magnesium + 0.0030965 Mn2+ + 0.0030965 Menaquinone 8 + 0.0030965 NAD+ + 0.0030965 NADP+ + 0.010648 phosphatidylethanolamine (dioctadecanoyl, n-C18:0) + 0.010648 Phosphatidylethanolamine (14-methyl-hexadecanoyl, anteiso-C17) + 0.010648 Phosphatidylethanolamine (15-methyl-hexadecanoyl, iso-C17) + 0.010648 Phosphatidylglycerol (dioctadecanoyl, n-C18:0) + 0.010648 Phosphatidylglycerol (14-methyl-hexadecanoyl, anteiso-C17) + 0.010648 Phosphatidylglycerol (15-methyl-hexadecanoyl, iso-C17) + 0.15452 L-phenylalanine + 0.0030965 Protoheme + 0.18435 L-proline + Protein biosynthesis + 0.0030965 Putrescine + 0.0030965 Pyridoxal 5-phosphate + 0.0030965 Ubiquinone-8 + 0.0030965 Riboflavin + RNA transcription + 0.17946 L-serine + 0.0030965 Siroheme + 0.0030965 sulfate + 0.0030965 Spermidine + 0.0030965 5,6,7,8-Tetrahydrofolate + 0.0030965 Thiamine diphosphate + 0.21107 L-threonine + 0.047202 L-tryptophan + 0.12068 L-tyrosine + 0.025011 Undecaprenyl diphosphate + 0.090832 UTP + 0.35223 L-valine + 0.0030965 Zinc => 0.025011 Peptidoglycan polymer (n-1 subunits) + 40 ADP + 0.0030965 apoprotein + Produced biomass + 0.0030965 Cobinamide + 0.0030965 5,6-Dimethylbenzimidazole + 40 H+ + 39.9969 phosphate + 0.4846 Diphosphate | cytosol | - | - | -
biomass277 | 0.0030965 10-Formyltetrahydrofolate + 0.0030965 2-Demethylmenaquinone 8 + 0.0030965 5-Methyltetrahydrofolate + 0.0030965 acyl carrier protein + 0.025011 Peptidoglycan polymer (n subunits) + 0.0030965 Adenosylcobalamin + 0.42793 L-alanine + 0.0030965 S-Adenosyl-L-methionine + 0.2467 L-arginine + 0.20083 L-asparagine + 0.20083 L-aspartate + 40.1102 ATP + 0.0030965 calcium(2+) + 0.0030965 Chloride + 0.010648 cardiolipin (tetraoctadecanoyl, n-C18:0) + 0.010648 cardiolipin (14-methyl-hexadecanoyl, anteiso-C17) + 0.010648 cardiolipin (15-methyl-hexadecanoyl, iso-C17) + 0.0030965 CoA + 0.0030965 Co2+ + 0.025011 core oligosaccharide lipid A + 0.084104 CTP + 0.0030965 Cu2+ + 0.076146 L-cysteine + 0.018834 dATP + 0.01321 dCTP + 0.01321 dGTP + DNA replication + 0.02504 dTDP-L-rhamnose + 0.018834 dTTP + 0.0030965 FAD + 0.0030965 Fe2+ + 0.0030965 Fe3+ + 0.21909 L-glutamine + 0.21909 L-glutamate + 0.50987 Glycine + 0.0030965 Reduced glutathione + 0.13541 GTP + 35.5403 H2O + 0.079264 L-histidine + 0.2418 L-isoleucine + 0.0030965 potassium + 0.02504 KDO(2)-lipid IV(A) with laurate + 0.37539 L-leucine + 0.28544 L-lysine + 0.1278 L-methionine + 0.0030965 magnesium + 0.0030965 Mn2+ + 0.0030965 Menaquinone 8 + 0.0030965 NAD+ + 0.0030965 NADP+ + 0.010648 phosphatidylethanolamine (dioctadecanoyl, n-C18:0) + 0.010648 Phosphatidylethanolamine (14-methyl-hexadecanoyl, anteiso-C17) + 0.010648 Phosphatidylethanolamine (15-methyl-hexadecanoyl, iso-C17) + 0.010648 Phosphatidylglycerol (dioctadecanoyl, n-C18:0) + 0.010648 Phosphatidylglycerol (14-methyl-hexadecanoyl, anteiso-C17) + 0.010648 Phosphatidylglycerol (15-methyl-hexadecanoyl, iso-C17) + 0.15452 L-phenylalanine + 0.0030965 Protoheme + 0.18435 L-proline + Protein biosynthesis + 0.0030965 Putrescine + 0.0030965 Pyridoxal 5-phosphate + 0.0030965 Ubiquinone-8 + 0.0030965 Riboflavin + RNA transcription + 0.17946 L-serine + 0.0030965 Siroheme + 0.0030965 sulfate + 0.0030965 Spermidine + 0.0030965 5,6,7,8-Tetrahydrofolate + 0.0030965 Thiamine diphosphate + 0.21107 L-threonine + 0.047202 L-tryptophan + 0.12068 L-tyrosine + 0.025011 Undecaprenyl diphosphate + 0.090832 UTP + 0.35223 L-valine + 0.0030965 Zinc => 0.025011 Peptidoglycan polymer (n-1 subunits) + 40 ADP + 0.0030965 apoprotein + Produced biomass + 0.0030965 Cobinamide + 0.0030965 5,6-Dimethylbenzimidazole + 40 H+ + 39.9969 phosphate + 0.48461 Diphosphate | cytosol | - | - | -
biomass346 | 0.0030965 10-Formyltetrahydrofolate + 0.0030965 2-Demethylmenaquinone 8 + 0.0030965 5-Methyltetrahydrofolate + 0.0030965 acyl carrier protein + 0.025011 Peptidoglycan polymer (n subunits) + 0.0030965 Adenosylcobalamin + 0.42793 L-alanine + 0.0030965 S-Adenosyl-L-methionine + 0.2467 L-arginine + 0.20083 L-asparagine + 0.20083 L-aspartate + 40.1102 ATP + 0.0030965 calcium(2+) + 0.0030965 Chloride + 0.010648 cardiolipin (tetraoctadecanoyl, n-C18:0) + 0.010648 cardiolipin (14-methyl-hexadecanoyl, anteiso-C17) + 0.010648 cardiolipin (15-methyl-hexadecanoyl, iso-C17) + 0.0030965 CoA + 0.0030965 Co2+ + 0.025011 core oligosaccharide lipid A + 0.084104 CTP + 0.0030965 Cu2+ + 0.076146 L-cysteine + 0.016 dATP + 0.016042 dCTP + 0.016042 dGTP + DNA replication + 0.02504 dTDP-L-rhamnose + 0.016 dTTP + 0.0030965 FAD + 0.0030965 Fe2+ + 0.0030965 Fe3+ + 0.21909 L-glutamine + 0.21909 L-glutamate + 0.50987 Glycine + 0.0030965 Reduced glutathione + 0.13541 GTP + 35.5403 H2O + 0.079264 L-histidine + 0.2418 L-isoleucine + 0.0030965 potassium + 0.02504 KDO(2)-lipid IV(A) with laurate + 0.37539 L-leucine + 0.28544 L-lysine + 0.1278 L-methionine + 0.0030965 magnesium + 0.0030965 Mn2+ + 0.0030965 Menaquinone 8 + 0.0030965 NAD+ + 0.0030965 NADP+ + 0.010648 phosphatidylethanolamine (dioctadecanoyl, n-C18:0) + 0.010648 Phosphatidylethanolamine (14-methyl-hexadecanoyl, anteiso-C17) + 0.010648 Phosphatidylethanolamine (15-methyl-hexadecanoyl, iso-C17) + 0.010648 Phosphatidylglycerol (dioctadecanoyl, n-C18:0) + 0.010648 Phosphatidylglycerol (14-methyl-hexadecanoyl, anteiso-C17) + 0.010648 Phosphatidylglycerol (15-methyl-hexadecanoyl, iso-C17) + 0.15452 L-phenylalanine + 0.0030965 Protoheme + 0.18435 L-proline + Protein biosynthesis + 0.0030965 Putrescine + 0.0030965 Pyridoxal 5-phosphate + 0.0030965 Ubiquinone-8 + 0.0030965 Riboflavin + RNA transcription + 0.17946 L-serine + 0.0030965 Siroheme + 0.0030965 sulfate + 0.0030965 Spermidine + 0.0030965 5,6,7,8-Tetrahydrofolate + 0.0030965 Thiamine diphosphate + 0.21107 L-threonine + 0.047202 L-tryptophan + 0.12068 L-tyrosine + 0.025011 Undecaprenyl diphosphate + 0.090832 UTP + 0.35223 L-valine + 0.0030965 Zinc => 0.025011 Peptidoglycan polymer (n-1 subunits) + 40 ADP + 0.0030965 apoprotein + Produced biomass + 0.0030965 Cobinamide + 0.0030965 5,6-Dimethylbenzimidazole + 40 H+ + 39.9969 phosphate + 0.4846 Diphosphate | cytosol | - | - | -
biomass276 | 0.0030965 10-Formyltetrahydrofolate + 0.0030965 2-Demethylmenaquinone 8 + 0.0030965 5-Methyltetrahydrofolate + 0.0030965 acyl carrier protein + 0.025011 Peptidoglycan polymer (n subunits) + 0.0030965 Adenosylcobalamin + 0.42793 L-alanine + 0.0030965 S-Adenosyl-L-methionine + 0.2467 L-arginine + 0.20083 L-asparagine + 0.20083 L-aspartate + 40.1102 ATP + 0.0030965 calcium(2+) + 0.0030965 Chloride + 0.010648 cardiolipin (tetraoctadecanoyl, n-C18:0) + 0.010648 cardiolipin (14-methyl-hexadecanoyl, anteiso-C17) + 0.010648 cardiolipin (15-methyl-hexadecanoyl, iso-C17) + 0.0030965 CoA + 0.0030965 Co2+ + 0.025011 core oligosaccharide lipid A + 0.084104 CTP + 0.0030965 Cu2+ + 0.076146 L-cysteine + 0.018912 dATP + 0.013133 dCTP + 0.013133 dGTP + DNA replication + 0.02504 dTDP-L-rhamnose + 0.018912 dTTP + 0.0030965 FAD + 0.0030965 Fe2+ + 0.0030965 Fe3+ + 0.21909 L-glutamine + 0.21909 L-glutamate + 0.50987 Glycine + 0.0030965 Reduced glutathione + 0.13541 GTP + 35.5403 H2O + 0.079264 L-histidine + 0.2418 L-isoleucine + 0.0030965 potassium + 0.02504 KDO(2)-lipid IV(A) with laurate + 0.37539 L-leucine + 0.28544 L-lysine + 0.1278 L-methionine + 0.0030965 magnesium + 0.0030965 Mn2+ + 0.0030965 Menaquinone 8 + 0.0030965 NAD+ + 0.0030965 NADP+ + 0.010648 phosphatidylethanolamine (dioctadecanoyl, n-C18:0) + 0.010648 Phosphatidylethanolamine (14-methyl-hexadecanoyl, anteiso-C17) + 0.010648 Phosphatidylethanolamine (15-methyl-hexadecanoyl, iso-C17) + 0.010648 Phosphatidylglycerol (dioctadecanoyl, n-C18:0) + 0.010648 Phosphatidylglycerol (14-methyl-hexadecanoyl, anteiso-C17) + 0.010648 Phosphatidylglycerol (15-methyl-hexadecanoyl, iso-C17) + 0.15452 L-phenylalanine + 0.0030965 Protoheme + 0.18435 L-proline + Protein biosynthesis + 0.0030965 Putrescine + 0.0030965 Pyridoxal 5-phosphate + 0.0030965 Ubiquinone-8 + 0.0030965 Riboflavin + RNA transcription + 0.17946 L-serine + 0.0030965 Siroheme + 0.0030965 sulfate + 0.0030965 Spermidine + 0.0030965 5,6,7,8-Tetrahydrofolate + 0.0030965 Thiamine diphosphate + 0.21107 L-threonine + 0.047202 L-tryptophan + 0.12068 L-tyrosine + 0.025011 Undecaprenyl diphosphate + 0.090832 UTP + 0.35223 L-valine + 0.0030965 Zinc => 0.025011 Peptidoglycan polymer (n-1 subunits) + 40 ADP + 0.0030965 apoprotein + Produced biomass + 0.0030965 Cobinamide + 0.0030965 5,6-Dimethylbenzimidazole + 40 H+ + 39.9969 phosphate + 0.48461 Diphosphate | cytosol | - | - | -